Pentose phosphate pathway in Escherichia coli str. K-12 substr. MG1655
Subsystem of OFructModel (HelgeMonsson/MasterThesis), a genome-scale metabolic model of Escherichia coli str. K-12 substr. MG1655. It holds 12 reactions and 14 genes.
The model file names no subsystems; reactions are grouped by the subsystem or pathway that their identifiers have in BiGG, VMH, KEGG or MetaCyc, so a group may be only a fragment of its pathway.

1. Glucose 6-phosphate dehydrogenase (G6PDH2r), EC 1.1.1.363, 1.1.1.49
   D-Glucose 6-phosphate + NADP+ <=> 6-phospho-D-glucono-1,5-lactone + H+ + NADPH  (cytosol)
   Genes: zwf

2. 6-phosphogluconolactonase (PGL), EC 3.1.1.31
   6-phospho-D-glucono-1,5-lactone + H2O => 6-Phospho-D-gluconate + H+  (cytosol)
   Genes: pgl

3. 6-phosphogluconate dehydratase (EDD), EC 4.2.1.12
   6-Phospho-D-gluconate => 2-Dehydro-3-deoxy-D-gluconate 6-phosphate + H2O  (cytosol)
   Genes: edd

4. 2-dehydro-3-deoxy-phosphogluconate aldolase (EDA), EC 4.1.2.14, 4.1.2.55
   2-Dehydro-3-deoxy-D-gluconate 6-phosphate => Glyceraldehyde 3-phosphate + Pyruvate  (cytosol)
   Genes: eda

5. Transaldolase (TALA), EC 2.2.1.2
   Glyceraldehyde 3-phosphate + Sedoheptulose 7-phosphate <=> D-Erythrose 4-phosphate + D-Fructose 6-phosphate  (cytosol)
   Genes: talB or talA

6. Sedoheptulose 1,7-bisphosphate D-glyceraldehyde-3-phosphate-lyase (FBA3), EC 4.1.2, 4.1.2.13
   Sedoheptulose 1,7-bisphosphate <=> Dihydroxyacetone phosphate + D-Erythrose 4-phosphate  (cytosol)
   Genes: fbaA

7. Transketolase (TKT2), EC 2.2.1.1
   D-Erythrose 4-phosphate + D-Xylulose 5-phosphate <=> D-Fructose 6-phosphate + Glyceraldehyde 3-phosphate  (cytosol)
   Genes: tktA or tktB

8. Transketolase (TKT1), EC 2.2.1.1
   Alpha-D-Ribose 5-phosphate + D-Xylulose 5-phosphate <=> Glyceraldehyde 3-phosphate + Sedoheptulose 7-phosphate  (cytosol)
   Genes: tktA or tktB

9. Phosphofructokinase (s7p) (PFK_3), EC 2.7.1, 2.7.1.11
   ATP + Sedoheptulose 7-phosphate => ADP + H+ + Sedoheptulose 1,7-bisphosphate  (cytosol)
   Genes: pfkA

10. Phosphogluconate dehydrogenase (GND), EC 1.1.1.351, 1.1.1.44
   6-Phospho-D-gluconate + NADP+ => CO2 + NADPH + D-Ribulose 5-phosphate  (cytosol)
   Genes: gnd

11. Ribulose 5-phosphate 3-epimerase (RPE), EC 5.1.3.1
   D-Ribulose 5-phosphate <=> D-Xylulose 5-phosphate  (cytosol)
   Genes: rpe

12. Ribose-5-phosphate isomerase (RPI), EC 5.3.1.6
   Alpha-D-Ribose 5-phosphate <=> D-Ribulose 5-phosphate  (cytosol)
   Genes: rpiA or rpiB